Lysine biosynthesis in an organism or community that the file does not name
Subsystem of Escherichia_28 (cgj-tang/MAMBO_MCMC_run), a genome-scale metabolic model of an organism or community that the file does not name. It holds 9 reactions and 8 genes.
The model file names no subsystems; reactions are grouped by the subsystem or pathway that their identifiers have in BiGG, VMH, KEGG or MetaCyc, so a group may be only a fragment of its pathway.

1. N-Succinyl-LL-2,6-diaminoheptanedioate amidohydrolase (rxn01973_c0), EC 3.5.1.18
   H2O + N-Succinyl-L-2,6-diaminopimelate <-> Succinate + LL-2,6-Diaminopimelate  (cytosol_0)
   Genes: kb|g.3201.peg.3964

2. LL-2,6-Diaminoheptanedioate 2-epimerase (rxn01974_c0), EC 5.1.1.7
   LL-2,6-Diaminopimelate <-> meso-2,6-Diaminopimelate  (cytosol_0)
   Genes: kb|g.3201.peg.3977

3. UDP-N-acetylmuramoyl-L-alanyl-D-glutamate:meso-2,6- (rxn02011_c0), EC 6.3.2.13
   ATP + meso-2,6-Diaminopimelate + UDP-N-acetylmuramoyl-L-alanyl-D-glutamate -> ADP + Phosphate + H+ + UDP-N-acetylmuramoyl-L-alanyl-D-gamma-glutamyl-meso-2-6-diaminopimelate  (cytosol_0)
   Genes: kb|g.3201.peg.3425

4. UDP-N-acetylmuramoyl-L-alanyl-D-glutamyl-meso-2,6- (rxn03164_c0), EC 6.3.2.10, 6.3.2.15
   ATP + Ala-Ala + UDP-N-acetylmuramoyl-L-alanyl-D-gamma-glutamyl-meso-2-6-diaminopimelate -> ADP + Phosphate + H+ + UDP-N-acetylmuramoyl-L-alanyl-D-glutamyl-6-carboxy-L-lysyl-D-alanyl- D-alanine  (cytosol_0)
   Genes: kb|g.3201.peg.3595

5. meso-2,6-Diaminoheptanedioate carboxy-lyase (rxn00313_c0), EC 4.1.1.20
   H+ + meso-2,6-Diaminopimelate <-> CO2 + L-Lysine  (cytosol_0)
   Genes: kb|g.3201.peg.4966

6. N-Succinyl-L-2,6-diaminoheptanedioate:2-ocoglytarate (rxn03087_c0), EC 2.6.1.17
   2-Oxoglutarate + N-Succinyl-L-2,6-diaminopimelate <-> L-Glutamate + N-Succinyl-L-2-amino-6-oxopimelate  (cytosol_0)
   Genes: kb|g.3201.peg.835

7. Succinyl-CoA:2,3,4,5-tetrahydropyridine-2,6-dicarboxylate (rxn03031_c0), EC 2.3.1.117
   CoA + N-Succinyl-L-2-amino-6-oxopimelate -> H2O + Succinyl-CoA + tetrahydrodipicolinate  (cytosol_0)
   Genes: kb|g.3201.peg.3602

8. 2,3,4,5-Tetrahydrodipicolinate:NADP+ oxidoreductase (rxn02929_c0), EC 1.3.1.26
   NADP + tetrahydrodipicolinate <-> NADPH + H+ + Dihydrodipicolinate  (cytosol_0)
   Genes: kb|g.3201.peg.88

9. rxn03012 (rxn03012_c0), EC 3.5.99.-
   L-2-Amino-6-oxopimelate -> H2O + H+ + tetrahydrodipicolinate  (cytosol_0)
   Genes: unknown gene

Genes: kb|g.3201.peg.3595, kb|g.3201.peg.3977, kb|g.3201.peg.3964, kb|g.3201.peg.3425, kb|g.3201.peg.4966, kb|g.3201.peg.3602, kb|g.3201.peg.88, kb|g.3201.peg.835